Pathway: Alanine, aspartate and glutamate metabolism - Rhizobium sp. C104
KEGG pathway rhic00250
Organism: Rhizobium sp. C104 (Prokaryotes > Bacteria > Alphaproteobacteria > Rhizobium)
Derived from the reference map by orthology, which does not show that the pathway is active here.
Only part of this genome's gene assignments is listed here.
Class: Metabolism > Amino acid metabolism

Reactions:
* L-Glutamate <=> Ammonia + 2-Oxoglutarate. L-Glutamate + NADP+ + H2O <=> 2-Oxoglutarate + Ammonia + NADPH + H+ (R00248, EC 1.4.1.13). Catalysed by glutamate synthase (NADPH) small chain: MF410_22510.
* L-Glutamine + 2-Oxoglutarate => L-Glutamate. 2 L-Glutamate + NADP+ <=> L-Glutamine + 2-Oxoglutarate + NADPH + H+ (R00114, EC 1.4.1.13). Catalysed by glutamate synthase (NADPH) small chain: MF410_22510.
* L-Glutamine => Ammonia + L-Glutamate. L-Glutamine + H2O <=> L-Glutamate + Ammonia (R00256, EC 3.5.1.2). Catalysed by phosphoribosylformylglycinamidine synthase subunit PurQ / glutaminase: purQ (MF410_07190).
* (S)-1-Pyrroline-5-carboxylate <=> L-Glutamate. (S)-1-Pyrroline-5-carboxylate + NAD+ + 2 H2O <=> L-Glutamate + NADH + H+ (R00707, EC 1.2.1.88). Catalysed by RHH-type transcriptional regulator, proline utilization regulon repressor / proline dehydrogenase / delta 1-pyrroline-5-carboxylate dehydrogenase: putA (MF410_28495).
* (S)-1-Pyrroline-5-carboxylate <=> L-Glutamate. (S)-1-Pyrroline-5-carboxylate + NADP+ + 2 H2O <=> L-Glutamate + NADPH + H+ (R00708, EC 1.2.1.88). Catalysed by RHH-type transcriptional regulator, proline utilization regulon repressor / proline dehydrogenase / delta 1-pyrroline-5-carboxylate dehydrogenase: putA.
* L-Aspartate => Fumarate. L-Aspartate <=> Fumarate + Ammonia (R00490, EC 4.3.1.1). Catalysed by aspartate ammonia-lyase: aspA (MF410_25515).
* N-(L-Arginino)succinate => Fumarate. N-(L-Arginino)succinate <=> Fumarate + L-Arginine (R01086, EC 4.3.2.1). Catalysed by argininosuccinate lyase: argH (MF410_21260).
